One subsystem of model_Cauris2020 (icakin/Candidas), a genome-scale metabolic model of an organism or community that the file does not name: 27 reactions and 12 genes.

reaction | equation | compartment | EC | gene rule | PMID
Bromobenzene-2,3-oxide + Glutathione <=> 2,3-Dihydro-2-S-glutathionyl-3-hydroxy bromobenzene | C00051_Glutathione + C14840_Bromobenzene-2,3-oxide ⇌ C14848_2,3-Dihydro-2-S-glutathionyl-3-hydroxy bromobenzene | cytoplasmic | 2.5.1.18 | XP_025336033.1 or XP_025336358.1 | -
1-Nitronaphthalene-7,8-oxide + Glutathione <=> 1-Nitro-7-glutathionyl-8-hydroxy-7,8-dihydronaphthalene | C14802_1-Nitronaphthalene-7,8-oxide + C00051_Glutathione ⇌ C14804_1-Nitro-7-glutathionyl-8-hydroxy-7,8-dihydronaphthalene | cytoplasmic | 3.2.2.30 | XP_025336033.1 or XP_025336358.1 | -
Benzo[a]pyrene-7,8-diol + Glutathione <=> 7,8-Dihydro-7-hydroxy-8-S-glutathionyl-benzo[a]pyrene + H2O | C00051_Glutathione + C14852_Benzo[a]pyrene-7,8-diol ⇌ C14856_7,8-Dihydro-7-hydroxy-8-S-glutathionyl-benzo[a]pyrene + C00001 | cytoplasmic | 2.5.1.18 | XP_025336033.1 or XP_025336358.1 | -
Chloral hydrate + NADH + H+ <=> Trichloroethanol + NAD+ + H2O | C06899_Chloral hydrate + C00004_NADH + C00080_H+ ⇌ C07490_Trichloroethanol + C00003_NAD+ + C00001 | cytoplasmic | 1.1.1.1 | XP_025334651.1 or XP_025334696.1 or XP_025338626.1 or XP_025339406.1 | -
2,2-Dichloroacetaldehyde + Glutathione <=> S-(2,2-Dichloro-1-hydroxy)ethyl glutathione | C14858_2,2-Dichloroacetaldehyde + C00051_Glutathione ⇌ C14861_S-(2,2-Dichloro-1-hydroxy)ethyl glutathione | cytoplasmic | 2.5.1.18 | XP_025336033.1 or XP_025336358.1 | -
2-Bromoacetaldehyde + Glutathione <=> S-(Formylmethyl)glutathione + Hydrobromic acid | C14870_2-Bromoacetaldehyde + C00051_Glutathione ⇌ C13645_Hydrobromic acid + C14871_S-(Formylmethyl)glutathione | cytoplasmic | 2.5.1.18 | XP_025336033.1 or XP_025336358.1 | -
1,2-Dibromoethane + Glutathione + H+ <=> Glutathione episulfonium ion + 2 Hydrobromic acid | C11088_1,2-Dibromoethane + C00051_Glutathione + C00080_H+ ⇌ 2 C13645_Hydrobromic acid + C14874_Glutathione episulfonium ion | cytoplasmic | 2.5.1.18 | XP_025336033.1 or XP_025336358.1 | -
(1S,2R)-Naphthalene 1,2-oxide + Glutathione <=> (1R)-Glutathionyl-(2R)-hydroxy-1,2-dihydronaphthalene | C14787_(1S,2R)-Naphthalene 1,2-oxide + C00051_Glutathione ⇌ C14793_(1R)-Glutathionyl-(2R)-hydroxy-1,2-dihydronaphthalene | cytoplasmic | 2.5.1.18 | XP_025336033.1 or XP_025336358.1 | -
Chloral hydrate + NAD+ <=> Trichloroacetate + NADH + H+ | C06899_Chloral hydrate + C00003_NAD+ ⇌ C11150_Trichloroacetate + C00080_H+ + C00004_NADH | mitochondria | 1.2.1.5 | - | -
(1R,2S)-Naphthalene 1,2-oxide <=> 2-Naphthol | C14786_(1R,2S)-Naphthalene 1,2-oxide ⇌ C11713_2-Naphthol | cytoplasmic | - | - | -
(1S,2R)-Naphthalene 1,2-oxide <=> 2-Naphthol | C14787_(1S,2R)-Naphthalene 1,2-oxide ⇌ C11713_2-Naphthol | cytoplasmic | - | - | -
(1S,2R)-Naphthalene 1,2-oxide <=> 1-Naphthol | C14787_(1S,2R)-Naphthalene 1,2-oxide ⇌ C11714_1-Naphthol | cytoplasmic | - | - | -
(1R,2S)-Naphthalene 1,2-oxide <=> 1-Naphthol | C14786_(1R,2S)-Naphthalene 1,2-oxide ⇌ C11714_1-Naphthol | cytoplasmic | - | - | -
Trichloroethene + Glutathione <=> S-(1,2-Dichlorovinyl)glutathione + Hydrochloric acid | C06790_Trichloroethene + C00051_Glutathione ⇌ C14868_S-(1,2-Dichlorovinyl)glutathione + C01327_Hydrochloric acid | cytoplasmic | 2.5.1.18 | XP_025336033.1 or XP_025336358.1 | -
1,1-Dichloroethylene epoxide + Glutathione <=> 2-(S-Glutathionyl)acetyl chloride + Hydrochloric acid | C14857_1,1-Dichloroethylene epoxide + C00051_Glutathione ⇌ C14865_2-(S-Glutathionyl)acetyl chloride + C01327_Hydrochloric acid | cytoplasmic | 2.5.1.18 | XP_025336033.1 or XP_025336358.1 | -
2-(S-Glutathionyl)acetyl chloride + Glutathione <=> 2-(S-Glutathionyl)acetyl glutathione + Hydrochloric acid | C14865_2-(S-Glutathionyl)acetyl chloride + C00051_Glutathione ⇌ C14863_2-(S-Glutathionyl)acetyl glutathione + C01327_Hydrochloric acid | cytoplasmic | 2.5.1.18 | XP_025336033.1 or XP_025336358.1 | -
Chloroacetyl chloride + Glutathione <=> S-(2-Chloroacetyl)glutathione + Hydrochloric acid | C00051_Glutathione + C14859_Chloroacetyl chloride ⇌ C14864_S-(2-Chloroacetyl)glutathione + C01327_Hydrochloric acid | cytoplasmic | 2.5.1.18 | XP_025336033.1 or XP_025336358.1 | -
1-Nitronaphthalene-5,6-oxide + Glutathione <=> 1-Nitro-5-hydroxy-6-glutathionyl-5,6-dihydronaphthalene | C14800_1-Nitronaphthalene-5,6-oxide + C00051_Glutathione ⇌ C14805_1-Nitro-5-hydroxy-6-glutathionyl-5,6-dihydronaphthalene | cytoplasmic | 2.5.1.18 | XP_025336033.1 or XP_025336358.1 | -
Benzo[a]pyrene-4,5-oxide + Glutathione <=> 4,5-Dihydro-4-hydroxy-5-S-glutathionyl-benzo[a]pyrene | C14851_Benzo[a]pyrene-4,5-oxide + C00051_Glutathione ⇌ C14855_4,5-Dihydro-4-hydroxy-5-S-glutathionyl-benzo[a]pyrene | cytoplasmic | 2.5.1.18 | XP_025336033.1 or XP_025336358.1 | -
(1S,2R)-Naphthalene 1,2-oxide + Glutathione <=> (1S)-Hydroxy-(2S)-glutathionyl-1,2-dihydronaphthalene | C14787_(1S,2R)-Naphthalene 1,2-oxide + C00051_Glutathione ⇌ C14792_(1S)-Hydroxy-(2S)-glutathionyl-1,2-dihydronaphthalene | cytoplasmic | 2.5.1.18 | XP_025336033.1 or XP_025336358.1 | -
(1R,2S)-Naphthalene 1,2-oxide + Glutathione <=> (1R)-Hydroxy-(2R)-glutathionyl-1,2-dihydronaphthalene | C14786_(1R,2S)-Naphthalene 1,2-oxide + C00051_Glutathione ⇌ C14791_(1R)-Hydroxy-(2R)-glutathionyl-1,2-dihydronaphthalene | cytoplasmic | 2.5.1.18 | XP_025336033.1 or XP_025336358.1 | -
Aflatoxin B1-exo-8,9-epoxide + Glutathione <=> Aflatoxin B1exo-8,9-epoxide-GSH | C00051_Glutathione + C19586_Aflatoxin B1-exo-8,9-epoxide ⇌ C11278_Aflatoxin B1exo-8,9-epoxide-GSH | cytoplasmic | 2.5.1.18 | XP_025336033.1 or XP_025336358.1 | -
Bromobenzene-3,4-oxide + Glutathione <=> 3,4-Dihydro-3-hydroxy-4-S-glutathionyl bromobenzene | C00051_Glutathione + C14839_Bromobenzene-3,4-oxide ⇌ C14847_3,4-Dihydro-3-hydroxy-4-S-glutathionyl bromobenzene | cytoplasmic | 2.5.1.18 | XP_025336033.1 or XP_025336358.1 | -
1-Nitronaphthalene-7,8-oxide + Glutathione <=> 1-Nitro-7-hydroxy-8-glutathionyl-7,8-dihydronaphthalene | C14802_1-Nitronaphthalene-7,8-oxide + C00051_Glutathione ⇌ C14803_1-Nitro-7-hydroxy-8-glutathionyl-7,8-dihydronaphthalene | cytoplasmic | 2.5.1.18 | XP_025336033.1 or XP_025336358.1 | -
1-Nitronaphthalene-5,6-oxide + Glutathione <=> 1-Nitro-5-glutathionyl-6-hydroxy-5,6-dihydronaphthalene | C14800_1-Nitronaphthalene-5,6-oxide + C00051_Glutathione ⇌ C14806_1-Nitro-5-glutathionyl-6-hydroxy-5,6-dihydronaphthalene | cytoplasmic | 2.5.1.18 | XP_025336033.1 or XP_025336358.1 | -
4-(N-Nitrosomethylamino)-1-(3-pyridyl)-1-butanone + NADPH + H+ <=> 4-(Methylnitrosamino)-1-(3-pyridyl)-1-butanol + NADP+ | C16453_4-(N-Nitrosomethylamino)-1-(3-pyridyl)-1-butanone + C00005_NADPH + C00080_H+ ⇌ C19574_4-(Methylnitrosamino)-1-(3-pyridyl)-1-butanol + C00006_NADP+ | cytoplasmic | 1.1.1.184, 1.1.1.146, 1.3.1.20 | XP_025335185.1 or XP_025335363.1 or XP_025338347.1 or XP_025338697.1 or XP_025339066.1 or XP_025339087.1 | -
1,2-Dihydronaphthalene-1,2-diol + NADP+ <=> Naphthalene-1,2-diol + NADPH + H+ | C06205_1,2-Dihydronaphthalene-1,2-diol + C00006_NADP+ ⇌ C00005_NADPH + C00080_H+ + C03012_Naphthalene-1,2-diol | cytoplasmic | 1.3.1.20 | XP_025335185.1 or XP_025335363.1 | -

Genes: XP_025336033.1, XP_025336358.1, XP_025335185.1, XP_025335363.1, XP_025338347.1, XP_025338697.1, XP_025339066.1, XP_025339087.1, XP_025334651.1, XP_025334696.1, XP_025338626.1, XP_025339406.1

Subsystem: Metabolism of xenobiotics by cytochrome P450